AGORA 1.03 Lactobacillus rhamnosus LMS2-1: Folate metabolism
Organism: Lactobacillus rhamnosus LMS2-1
14 reactions and 6 genes.

1. alkaline phosphatase (Dihydroneopterin), EC 3.1.3.1
   7,8-dihydroneopterin 3-triphosphate(4-) + 3 H2O -> Dihydroneopterin + 2 H+ + 3 phosphate  (cytosol)

2. dihydroneopterin aldolase
   Dihydroneopterin -> 2-Amino-4-hydroxy-6-hydroxymethyl-7,8-dihydropteridine + glycolaldehyde  (cytosol)

3. dihydropteroate synthase
   2-Amino-4-hydroxy-6-hydroxymethyl-7,8-dihydropteridine + 4-Aminobenzoate -> Dihydropteroate + H2O  (cytosol)

4. dihydrofolate synthase, EC 6.3.2.12, 6.3.2.17
   ATP + Dihydropteroate + L-glutamate(1-) -> ADP + 7,8-Dihydrofolate + H+ + phosphate  (cytosol)
   Genes: 525361.3.peg.206

5. dihydrofolate reductase
   7,8-Dihydrofolate + NADP+ <-> Folate + NADPH  (cytosol)
   Genes: 525361.3.peg.339

6. Dihydrofolate Reductase, EC 1.5.1.3
   7,8-Dihydrofolate + H+ + NADPH <-> NADP+ + 5,6,7,8-Tetrahydrofolate  (cytosol)
   Genes: 525361.3.peg.339

7. TetrahydrofolateL-glutamate gamma-ligase (ADP-forming), EC 6.3.2.17
   ATP + L-glutamate(1-) + 5,6,7,8-Tetrahydrofolate -> ADP + H+ + phosphate + Tetrahydrofolyl-[Glu](2)  (cytosol)
   Genes: 525361.3.peg.206

8. Formate-Tetrahydrofolate Ligase
   ATP + Formate + 5,6,7,8-Tetrahydrofolate -> 10-Formyltetrahydrofolate + ADP + phosphate  (cytosol)
   Genes: 525361.3.peg.414

9. Folylpolyglutamate Synthetase (10Fthf)
   10-Formyltetrahydrofolate + ATP + 4 L-glutamate(1-) -> 10-formyltetrahydrofolate-[Glu](5) + ADP + 3 H2O + H+ + phosphate  (cytosol)
   Genes: 525361.3.peg.206

10. Methenyltetrahydrofolate Cyclohydrolase, EC 1.5.1.15, 3.5.4.9
   H2O + 5,10-Methenyltetrahydrofolate <-> 10-Formyltetrahydrofolate + H+  (cytosol)
   Genes: 525361.3.peg.414 or 525361.3.peg.635

11. 5-Formethyltetrahydrofolate Cyclo-Ligase, EC 6.3.3.2
   5-formyltetrahydrofolate(2-) + ATP -> ADP + 5,10-Methenyltetrahydrofolate + phosphate  (cytosol)
   Genes: 525361.3.peg.1832

12. Methylenetetrahydrofolate Dehydrogenase (NADP), EC 1.5.1.5
   5,10-Methylenetetrahydrofolate + NADP+ <-> 5,10-Methenyltetrahydrofolate + NADPH  (cytosol)
   Genes: 525361.3.peg.635

13. methylenetetrahydrofolate reductase NADPH2
   5-Methyltetrahydrofolate + NADP+ <-> 2 H+ + 5,10-Methylenetetrahydrofolate + NADPH  (cytosol)
   Genes: 525361.3.peg.2120

14. 5-Methyltetrahydrofolate:NAD+ Oxidoreductase / Ec:1.5.1.20
   5-Methyltetrahydrofolate + NAD+ <-> 2 H+ + 5,10-Methylenetetrahydrofolate + NADH  (cytosol)
   Genes: 525361.3.peg.2120

Genes: 525361.3.peg.339, 525361.3.peg.206, 525361.3.peg.1832, 525361.3.peg.414, 525361.3.peg.2120, 525361.3.peg.635